Cyanoamino acid metabolism in Citrobacter koseri (strain ATCC BAA-895 / CDC 4225-83 / SGSC4696)
Subsystem of Path2Models BMID000000141505, a genome-scale metabolic model of Citrobacter koseri (strain ATCC BAA-895 / CDC 4225-83 / SGSC4696). It holds 10 reactions and 15 genes.
The model assigns no subsystems; reactions are grouped by the KEGG pathway of their KEGG reaction, so a group may be only a fragment of its pathway. Arrows are two-way because the pipeline did not curate directions.

- (6R)-5,10-methylenetetrahydrofolate + H2O + glycine <-> L-serine + (6S)-5,6,7,8-tetrahydrofolate in the intracellular. 5,10-Methylenetetrahydrofolate:glycine hydroxymethyltransferase (EC 2.1.2.1), encoded by glyA or gcvT or MetaCyc_GJ8L_237_MONOMER or MetaCyc_GJ8L_2207_MONOMER.
- H2O + gamma-Glutamyl-beta-cyanoalanine <-> H(+) + 3-cyano-L-alaninate + L-glutamate in the intracellular. (5-Glutamyl)-peptide:amino-acid 5-glutamyltransferase (EC 2.3.2.2), encoded by ggt.
- H2O + gamma-glutamyl-beta-aminopropiononitrile <-> β-aminopropionitrile + L-glutamate in the intracellular. gamma-Glutamyl-beta-aminopropiononitrile amidohydrolase (EC 2.3.2.2), encoded by ggt.
- H2O + linamarin <-> beta-D-glucose + 2-hydroxy-2-methylpropanenitrile in the intracellular. RXN-5341.c (EC 3.2.1.21), encoded by bglX.
- beta-D-glucose + (2R)-2-hydroxy-2-methylbutanenitrile <-> lotaustralin + H2O in the intracellular. RXN-9674.c (EC 3.2.1.21), encoded by bglX.
- H2O + dhurrin <-> beta-D-glucose + (S)-4-hydroxymandelonitrile in the intracellular. RXN-9588.c (EC 3.2.1.-, 3.2.1.21), encoded by bglX.
- H2O + (R)-amygdalin <-> (R)-prunasin + D-glucopyranose in the intracellular. amygdalin beta-glucosidase (EC 3.2.1.117, 3.2.1.21), encoded by bglX.
- H2O + (R)-prunasin <-> mandelonitrile + D-glucopyranose in the intracellular. (R)-Prunasin beta-D-glucohydrolase (EC 3.2.1.118, 3.2.1.21), encoded by bglX.
- H(+) + diphosphate(3-) + AMP + L-asparagine zwitterion <-> NH4(+) + ATP + L-aspartate(1-) in the intracellular. L-aspartate:ammonia ligase (AMP-forming) (EC 6.3.1.1, 6.3.5.4), encoded by asnA or ansA or asnB or ansB or MetaCyc_GJ8L_84_MONOMER or MetaCyc_GJ8L_2485_MONOMER.
- NH4(+) + L-aspartate(1-) <-> L-asparagine zwitterion + H2O in the intracellular. L-Asparagine amidohydrolase (EC 3.5.1.1, 3.5.1.38, 3.5.5.4), encoded by ansA or ansB or asnA or asnB or MetaCyc_GJ8L_1793_MONOMER or MetaCyc_GJ8L_2277_MONOMER or MetaCyc_GJ8L_4318_MONOMER.